Valine, leucine and isoleucine degradation in Serratia marcescens FGI94
Subsystem of Path2Models BMID000000142435, a genome-scale metabolic model of Serratia marcescens FGI94. It holds 16 reactions and 12 genes.
The model assigns no subsystems; reactions are grouped by the KEGG pathway of their KEGG reaction, so a group may be only a fragment of its pathway. Arrows are two-way because the pipeline did not curate directions.

reaction | equation | compartment | EC | gene rule | PMID
MNXR5605_i: 3-Hydroxyisopentyl-CoA hydro-lyase | H2O + 3-methylbut-2-enoyl-CoA <=> 3-hydroxyisovaleryl-CoA | intracellular | 4.2.1.17 | D781_0228 or D781_2885 or D781_3165 | -
MNXR1873_i: (2S,3S)-3-Hydroxy-2-methylbutanoyl-CoA hydro-liase | H2O + 2-methylbut-2-enoyl-CoA <=> (2S,3S)-3-hydroxy-2-methylbutanoyl-CoA(4-) | intracellular | 4.2.1.17 | D781_0228 or D781_2885 or D781_3165 | -
MNXR2909_i: (2S,3S)-3-hydroxy-2-methylbutanoyl-CoA:NAD+ oxidoreductase | H(+) + NADH(2-) + 2-methylacetoacetyl-CoA(4-) <=> (2S,3S)-3-hydroxy-2-methylbutanoyl-CoA(4-) + NAD(+) | intracellular | 1.1.1.178, 1.1.1.35 | D781_0228 or D781_3165 | -
MNXR60456_i: enzyme N6-(dihydrolipoyl)lysine:NAD+ oxidoreductase | H(+) + NADH(2-) + Enzyme N6-(lipoyl)lysine <=> dihydrolipoylprotein + NAD(+) | intracellular | 1.8.1.4 | D781_3746 or D781_1189 or D781_1190 or D781_3747 or D781_3748 | -
MNXR59455_i: (S)-2-methylbutanoyl-CoA:enzyme N6-(dihydrolipoyl)lysine S-(2-methylbutanoyl)transferase | dihydrolipoylprotein + 2-methylbutanoyl-CoA <=> CoA + [Dihydrolipoyllysine-residue (2-methylpropanoyl)transferase] S-(2-methylbutanoyl)dihydrolipoyllysine | intracellular | 2.3.1.168 | D781_3746 | -
MNXR60448_i: R07604 | H(+) + [Dihydrolipoyllysine-residue (2-methylpropanoyl)transferase] S-(2-methylbutanoyl)dihydrolipoyllysine + Thiamine diphosphate <=> 2-Methyl-1-hydroxybutyl-TPP + Enzyme N6-(lipoyl)lysine | intracellular | 1.2.4.4 | D781_3746 | -
MNXR60447_i: R07603 | 2 H(+) + (S)-3-methyl-2-oxovalerate + Thiamine diphosphate <=> CO(2) + 2-Methyl-1-hydroxybutyl-TPP | intracellular | 1.2.4.4 | D781_3746 | -
MNXR3609_i: (S)-Methylmalonate semialdehyde:NAD+ oxidoreductase (CoA-propanoylating) | CoA + NAD(+) + (S)-methylmalonate semialdehyde <=> NADH(2-) + CO(2) + propionyl-CoA(4-) | intracellular | 1.2.1.27 | D781_4375 | -
MNXR2960_i: 3-Hydroxy-2-methylpropanoate:NAD+ oxidoreductase | 3-hydroxy-2-isobutyrate + NAD(+) <=> H(+) + NADH(2-) + (S)-methylmalonate semialdehyde | intracellular | 1.1.1.31, 1.1.1.35 | D781_0228 or D781_3165 | -
MNXR5732_i: L-leucine:NAD+ oxidoreductase (deaminating) | H(+) + NADH(2-) + NH4(+) + 4-methyl-2-oxopentanoate <=> L-leucine zwitterion + H2O + NAD(+) | intracellular | 1.4.1.9 | D781_4416 | -
MNXR31792_i: L-Leucine:2-oxoglutarate aminotransferase | 4-methyl-2-oxopentanoate + L-glutamate <=> L-leucine zwitterion + 2-oxoglutarate | intracellular | 2.6.1.42, 2.6.1.6, 2.6.1.67 | D781_4416 | -
MNXR32586_i: L-Valine:2-oxoglutarate aminotransferase | 3-methyl-2-oxobutanoate + L-glutamate <=> L-valine zwitterion + 2-oxoglutarate | intracellular | 2.6.1.42, 2.6.1.6 | D781_4416 or D781_0013 or D781_3100 | -
MNXR31743_i: L-Isoleucine:2-oxoglutarate aminotransferase | 2-oxoglutarate + L-isoleucine zwitterion <=> (S)-3-methyl-2-oxovalerate + L-glutamate | intracellular | 2.6.1.42, 2.6.1.67 | D781_4416 | -
MNXR5949_i: L-Isoleucine:oxygen oxidoreductase (deaminating) | H2O + L-isoleucine zwitterion + dioxygen <=> NH4(+) + hydrogen peroxide + (S)-3-methyl-2-oxovalerate | intracellular | 1.4.3.2 | D781_4416 | -
MNXR14818_i: L-Valine:NAD+ oxidoreductase(deaminating) | H(+) + NADH(2-) + NH4(+) + 3-methyl-2-oxobutanoate <=> L-valine zwitterion + H2O + NAD(+) | intracellular | 1.4.1.23, 1.4.1.9 | D781_0013 or D781_3100 or D781_4416 | -
MNXR32870_i: (S)-3-Hydroxyisobutyryl-CoA hydro-lyase | H2O + methacrylyl-CoA <=> (S)-3-hydroxyisobutyryl-CoA | intracellular | 4.2.1.17 | D781_0228 or D781_2885 or D781_3165 | -